One subsystem of EMBL GEMs Pseudoflavonifractor capillosus ATCC 29799, a genome-scale metabolic model of Pseudoflavonifractor capillosus ATCC 29799: 34 reactions.
The model file names no subsystems; reactions are grouped by the subsystem or pathway that their identifiers have in BiGG, VMH, KEGG or MetaCyc, so a group may be only a fragment of its pathway.

1. 23cAMP transport via diffusion (extracellular to periplasm)
   2',3'-Cyclic AMP [extracellular space] <-> 2',3'-Cyclic AMP [periplasm]

2. 23cCMP transport via diffusion (extracellular to periplasm)
   2',3'-Cyclic CMP [extracellular space] <-> 2',3'-Cyclic CMP [periplasm]

3. 23cGMP transport via diffusion (extracellular to periplasm)
   2',3'-Cyclic GMP [extracellular space] <-> 2',3'-Cyclic GMP [periplasm]

4. 23cUMP transport via diffusion (extracellular to periplasm)
   2',3'-Cyclic UMP [extracellular space] <-> 2',3'-Cyclic UMP [periplasm]

5. N-Acetyl-D-glucosamine transport via diffusion (extracellular to periplasm)
   N-Acetyl-D-glucosamine [extracellular space] <-> N-Acetyl-D-glucosamine [periplasm]

6. N-acetylmuramate transport via diffusion (extracellular to periplasm)
   N-Acetylmuramate [extracellular space] -> N-Acetylmuramate [periplasm]

7. Adenine transport via diffusion (extracellular to periplasm)
   Adenine [extracellular space] <-> Adenine [periplasm]

8. D-alanyl-D-alanine (DalaDala) transport via diffusion (extracellular to periplasm)
   D-Alanyl-D-alanine [extracellular space] <-> D-Alanyl-D-alanine [periplasm]

9. L-alanine transport via diffusion (extracellular to periplasm)
   L-Alanine [extracellular space] <-> L-Alanine [periplasm]

10. GlcNAc-anhMurNAc transport via diffusion (extracellular to periplasm)
   N-Acetyl-D-glucosamine(anhydrous)N-Acetylmuramic acid [extracellular space] <-> N-Acetyl-D-glucosamine(anhydrous)N-Acetylmuramic acid [periplasm]

11. Cadmium (Cd+2) transport via diffusion (extracellular to periplasm)
   Cadmium [extracellular space] <-> Cadmium [periplasm]

12. Chloride (Cl-1) transport via diffusion (extracellular to periplasm)
   Chloride [extracellular space] <-> Chloride [periplasm]

13. Copper (Cu+2) transport via diffusion (extracellular to periplasm)
   Cu2+ [extracellular space] <-> Cu2+ [periplasm]

14. D-arabinose transport via diffusion (extracellular to periplasm)
   D Arabinose [extracellular space] <-> D Arabinose [periplasm]

15. Decanoate transport via diffusion (extracellular to periplasm)
   Decanoate (n-C10:0) [extracellular space] <-> Decanoate (n-C10:0) [periplasm]

16. 2-dehydro-3-deoxy-D-gluconate transport via diffusion (extracellular to periplasm)
   2-Dehydro-3-deoxy-D-gluconate [extracellular space] <-> 2-Dehydro-3-deoxy-D-gluconate [periplasm]

17. D-fructose transport via diffusion (extracellular to periplasm)
   D-Fructose [extracellular space] <-> D-Fructose [periplasm]

18. D-fructuronate transport via diffusion (extracellular)
   D-Fructuronate [extracellular space] <-> D-Fructuronate [periplasm]

19. Glycerophoglycerol transport via diffusion (extracellular to periplasm)
   Glycerophosphoglycerol [extracellular space] <-> Glycerophosphoglycerol [periplasm]

20. L-galactonate transport via diffusion (extracellular to periplasm)
   L-Galactonate [extracellular space] <-> L-Galactonate [periplasm]

21. D-galactose transport via diffusion (extracellular to periplasm)
   D-Galactose [extracellular space] <-> D-Galactose [periplasm]

22. Glucose transport via diffusion (extracellular to periplasm)
   D-Glucose [extracellular space] <-> D-Glucose [periplasm]

23. Glycine transport via diffusion (extracellular to periplasm)
   Glycine [extracellular space] <-> Glycine [periplasm]

24. Glutathione transport via diffusion (extracellular to periplasm)
   Reduced glutathione [extracellular space] <-> Reduced glutathione [periplasm]

25. H2O transport via diffusion (extracellular to periplasm)
   H2O [extracellular space] <-> H2O [periplasm]
   Genes: none (spontaneous)

26. L-alanyl-L-glutamate transport via diffusion (extracellular to periplasm)
   L-alanine-L-glutamate [extracellular space] <-> L-alanine-L-glutamate [periplasm]

27. L-Lyxose transport via diffusion (extracellular to periplasm)
   L-Lyxose [extracellular space] <-> L-Lyxose [periplasm]

28. Magnesium (Mg+2) transport via diffusion (extracellular to periplasm)
   Magnesium [extracellular space] <-> Magnesium [periplasm]

29. Manganese (Mn+2) transport via diffusion (extracellular to periplasm)
   Mn2+ [extracellular space] <-> Mn2+ [periplasm]

30. Ammonia transport via diffusion (extracellular to periplasm)
   Ammonium [extracellular space] <-> Ammonium [periplasm]
   Genes: none (spontaneous)

31. Nitrite transport via diffusion (extracellular to periplasm)
   Nitrite [extracellular space] <-> Nitrite [periplasm]

32. Octanoate transport via diffusion (extracellular to periplasm)
   Octanoate (n-C8:0) [extracellular space] <-> Octanoate (n-C8:0) [periplasm]

33. Pantothenate transport via diffusion (extracellular to periplasm)
   (R)-Pantothenate [extracellular space] <-> (R)-Pantothenate [periplasm]

34. Ribose transport via diffusion (extracellular to periplasm)
   D-Ribose [extracellular space] <-> D-Ribose [periplasm]

Subsystem: Transport, Outer Membrane Porin